# Cardiolipin Biosynthesis CL(i-13:0/i-17:0/i-18:0/i-15:0) (SMP0058731, PW059656)

Organism: Homo sapiens
Category: Disease

## Summary
Cardiolipin (CL) is an important component of the inner mitochondrial membrane where it constitutes about 20% of the total lipid composition. It is essential for the optimal function of numerous enzymes that are involved in mitochondrial energy metabolism. (Wikipedia) Cardiolipin biosynthesis occurs mainly in the mitochondria, but there also exists an alternative synthesis route for CDP-diacylglycerol that takes place in the endoplasmic reticulum. This second route may supplement this pathway. All membrane-localized enzymes are coloured dark green in the image. First, dihydroxyacetone phosphate (or glycerone phosphate) from glycolysis is used by the cytosolic enzyme glycerol-3-phosphate dehydrogenase [NAD(+)] to synthesize sn-glycerol 3-phosphate. Second, the mitochondrial outer membrane enzyme glycerol-3-phosphate acyltransferase esterifies an acyl-group to the sn-1 position of sn-glycerol 3-phosphate to form 1-acyl-sn-glycerol 3-phosphate (lysophosphatidic acid or LPA). Third, the enzyme 1-acyl-sn-glycerol-3-phosphate acyltransferase converts LPA into phosphatidic acid (PA or 1,2-diacyl-sn-glycerol 3-phosphate) by esterifying an acyl-group to the sn-2 position of the glycerol backbone. PA is then transferred to the inner mitochondrial membrane to continue cardiolipin synthesis. Fourth, magnesium-dependent phosphatidate cytidylyltransferase catalyzes the conversion of PA into CDP-diacylglycerol. Fifth, CDP-diacylglycerol--glycerol-3-phosphate 3-phosphatidyltransferase synthesizes phosphatidylglycerophosphate (PGP). Sixth, phosphatidylglycerophosphatase and protein-tyrosine phosphatase dephosphorylates PGP to form phosphatidylglycerol (PG). Last, cardiolipin synthase catalyzes the synthesis of cardiolipin by transferring a phosphatidyl group from a second CDP-diacylglycerol to PG. It requires a divalent metal cation cofactor. Newly synthesized cardiolipins undergo remodeling, a process carried out by the enzyme tafazzin. A mutated tafazzin gene disrupts this post-synthetic remodeling and causes Barth syndrome (BTHS), an X-linked human disease (PMID: 16973164). BTHS patients seem to lack acyl specificity and consequently, many potential cardiolipin species can exist (PMID: 16226238).

## Proteins
Phosphatidate cytidylyltransferase 2 (CDS2, O95674); Cardiolipin synthase (CRLS1, Q9UJA2); CDP-diacylglycerol--glycerol-3-phosphate 3-phosphatidyltransferase, mitochondrial (PGS1, Q32NB8); Glycerol-3-phosphate acyltransferase 1, mitochondrial (GPAM, Q9HCL2); Glycerol-3-phosphate dehydrogenase [NAD(+)], cytoplasmic (GPD1, P21695); Phosphatidylglycerophosphatase and protein-tyrosine phosphatase 1 (PTPMT1, Q8WUK0); 1-acyl-sn-glycerol-3-phosphate acyltransferase epsilon (AGPAT5, Q9NUQ2)

## Metabolites
CDP-DG(i-13:0/i-17:0); CDP-DG(i-18:0/i-15:0); CL(i-13:0/i-17:0/i-18:0/i-15:0); Coenzyme A; Cytidine monophosphate; Cytidine triphosphate; Dihydroxyacetone phosphate; Glycerol 3-phosphate; Hydrogen Ion; Isoheptadecanoyl-CoA; Isotridecanoyl-CoA; LPA(i-13:0/0:0); NAD; NADH; PA(i-13:0/i-17:0); PG(i-13:0/i-17:0); PGP(i-13:0/i-17:0); Phosphate; Pyrophosphate; Water

## Reactions
1. NADH + Dihydroxyacetone phosphate + Hydrogen Ion => NAD + Glycerol 3-phosphate; catalyst: Glycerol-3-phosphate dehydrogenase [NAD(+)], cytoplasmic (GPD1)
2. Isotridecanoyl-CoA + Glycerol 3-phosphate => Coenzyme A + LPA(i-13:0/0:0); catalyst: Glycerol-3-phosphate acyltransferase 1, mitochondrial (GPAM)
3. LPA(i-13:0/0:0) + Isoheptadecanoyl-CoA => Coenzyme A + PA(i-13:0/i-17:0); catalyst: 1-acyl-sn-glycerol-3-phosphate acyltransferase epsilon (AGPAT5)
4. Cytidine triphosphate + PA(i-13:0/i-17:0) => CDP-DG(i-13:0/i-17:0) + Pyrophosphate; catalyst: Phosphatidate cytidylyltransferase 2 (CDS2); EC 2.7.7.41
5. CDP-DG(i-13:0/i-17:0) + Glycerol 3-phosphate => Cytidine monophosphate + PGP(i-13:0/i-17:0); catalyst: CDP-diacylglycerol--glycerol-3-phosphate 3-phosphatidyltransferase, mitochondrial (PGS1); EC 2.7.8.5
6. Water + PGP(i-13:0/i-17:0) => PG(i-13:0/i-17:0) + Phosphate; catalyst: Phosphatidylglycerophosphatase and protein-tyrosine phosphatase 1 (PTPMT1)
7. PG(i-13:0/i-17:0) + CDP-DG(i-18:0/i-15:0) => Cytidine monophosphate + CL(i-13:0/i-17:0/i-18:0/i-15:0); catalyst: Cardiolipin synthase (CRLS1)

## Linked pathways
Glycolysis via Dihydroxyacetone phosphate

## References
PMID 16678169, PMID 21173190, PMID 22409430, PMID 18238778, PMID 16460752, PMID 24549054, PMID 7772607, PMID 14702039, PMID 17974005